CDP-diacylglycerol biosynthesis II in an organism or community that the file does not name
Subsystem of output_orthofinder_from_CFT073 (PaulineGHG/aucomana), a genome-scale metabolic model of an organism or community that the file does not name. It holds 4 reactions and 4 genes.

reaction | equation | compartment | EC | gene rule | PMID
Glycerol-3-phosphate dehydrogenase (NAD(P)+) | glycerone phosphate + NAD(P)H + H+ -> sn-glycerol 3-phosphate + NAD(P)+ | cytosol | - | UTI89_C4149 | -
Glycerol-3-phosphate acyltransferase | an acyl-[acyl-carrier protein] + sn-glycerol 3-phosphate -> a 1-acyl-sn-glycerol 3-phosphate + a soluble [acyl-carrier protein] | cytosol | - | UTI89_C4611 | -
1-acyl-sn-glycerol-3-phosphate acyltransferase | an acyl-[acyl-carrier protein] + a 1-acyl-sn-glycerol 3-phosphate -> a 1,2-diacyl-sn-glycerol 3-phosphate + a soluble [acyl-carrier protein] | cytosol | - | UTI89_C3444 | -
Phosphatidate cytidylyltransferase | H+ + CTP + a 1,2-diacyl-sn-glycerol 3-phosphate -> a CDP-diacylglycerol + diphosphate | cytosol | - | UTI89_C0190 | -